A KEGG organism pathway
Organism: Streptomyces sp. ID38640 (Prokaryotes > Bacteria > Actinomycetota > Streptomyces)
Projected from a reference pathway through KEGG orthologs, so not all of it need apply to this organism.
Only part of this genome's gene assignments is listed here.

Genes:
* mnmA (G7Z12_10805): tRNA-uridine 2-sulfurtransferase [K00566; EC 2.8.1.13]
* thiS (G7Z12_27390): sulfur carrier protein [K03154]
* moaC (G7Z12_22000): cyclic pyranopterin monophosphate synthase [K03637; EC 4.6.1.17]
* moaA (G7Z12_28760): GTP 3',8-cyclase [K03639; EC 4.1.99.22]
* moeZ (G7Z12_12280): sulfur-carrier protein adenylyltransferase/sulfurtransferase [K21147; EC 2.7.7.80, 2.7.7.-, 2.8.1.11, 2.8.1.-]

The pathway described above: Sulfur relay system - Streptomyces sp. ID38640
KEGG pathway stid04122
Class: Genetic Information Processing > Folding, sorting and degradation
